LactisFULLWOGlycolysis (SystemsBioinformatics/ecmtool): Tyrosine, Tryptophan, and Phenylalanine Metabolism
Organism: an organism or community that the file does not name
17 reactions and 19 genes.
The model file names no subsystems; reactions are grouped by the subsystem or pathway that their identifiers have in BiGG, VMH, KEGG or MetaCyc, so a group may be only a fragment of its pathway.

reaction | equation | compartment | EC | gene rule | PMID
DDPA: 3-deoxy-D-arabino-heptulosonate 7-phosphate synthetase | D-Erythrose 4-phosphate + H2O + Phosphoenolpyruvate => 2-Dehydro-3-deoxy-D-arabino-heptonate 7-phosphate + Phosphate | cytosol | 2.5.1.54 | LLMG_RS00665 or LLMG_RS06200 | -
DHQS: 3-dehydroquinate synthase | 2-Dehydro-3-deoxy-D-arabino-heptonate 7-phosphate => 3-Dehydroquinate + Phosphate | cytosol | 4.2.3.4 | LLMG_RS09700 | -
DHQTi: 3-dehydroquinate dehydratase, irreversible | 3-Dehydroquinate <=> 3-Dehydroshikimate + H2O | cytosol | 4.2.1.10 | LLMG_RS04035 | -
SHK3Dr: Shikimate dehydrogenase | 3-Dehydroshikimate + H+ + NADPH <=> NADP+ + Shikimate | cytosol | 1.1.1.25, 1.1.1.282 | LLMG_RS09705 | -
SHKK: Shikimate kinase | ATP + Shikimate => ADP + H+ + Shikimate 5-phosphate | cytosol | 2.7.1.71 | LLMG_RS09635 | -
PSCVT: 3-phosphoshikimate 1-carboxyvinyltransferase | Phosphoenolpyruvate + Shikimate 5-phosphate <=> 5-O-(1-Carboxyvinyl)-3-phosphoshikimate + Phosphate | cytosol | 2.5.1.19 | LLMG_RS09640 | -
CHORS: Chorismate synthase | 5-O-(1-Carboxyvinyl)-3-phosphoshikimate => Chorismate + Phosphate | cytosol | 4.2.3.5 | LLMG_RS09680 | -
CHORM: Chorismate mutase | Chorismate => Prephenate | cytosol | 5.4.99.5 | LLMG_RS12465 | -
PPND: Prephenate dehydrogenase | NAD+ + Prephenate => 3-(4-Hydroxyphenyl)pyruvate + CO2 + NADH | cytosol | 1.3.1.12 | LLMG_RS09645 | -
PPNDH: Prephenate dehydratase | H+ + Prephenate => CO2 + H2O + Phenylpyruvate | cytosol | 4.2.1.91, 4.2.1.51 | LLMG_RS09630 | -
PHETA1_copy2: Phenylalanine transaminase | 2-Oxoglutarate + L-Phenylalanine <=> L-Glutamate + Phenylpyruvate | cytosol | 2.6.1.57, 2.6.1.5, 2.6.1.9, 2.6.1.1 | LLMG_RS06585 | -
ANS: Anthranilate synthase | Chorismate + L-Glutamine => Anthranilate + L-Glutamate + H+ + Pyruvate | cytosol | 4.1.3.27 | LLMG_RS05235 and LLMG_RS05240 | -
ANPRT: Anthranilate phosphoribosyltransferase | Anthranilate + 5-Phospho-alpha-D-ribose 1-diphosphate => Diphosphate + N-(5-Phospho-D-ribosyl)anthranilate | cytosol | 2.4.2.18 | LLMG_RS05245 | -
PRAIi: Phosphoribosylanthranilate isomerase (irreversible) | N-(5-Phospho-D-ribosyl)anthranilate <=> 1-(2-Carboxyphenylamino)-1-deoxy-D-ribulose 5-phosphate | cytosol | 5.3.1.24 | LLMG_RS05270 | -
IGPS: Indole-3-glycerol-phosphate synthase | 1-(2-Carboxyphenylamino)-1-deoxy-D-ribulose 5-phosphate + H+ => C'-(3-Indolyl)-glycerol 3-phosphate + CO2 + H2O | cytosol | 4.1.1.48 | LLMG_RS05265 | -
TRPS1: Tryptophan synthase (indoleglycerol phosphate) | C'-(3-Indolyl)-glycerol 3-phosphate + L-Serine => Glyceraldehyde 3-phosphate + H2O + L-Tryptophan | cytosol | 4.2.1.20 | LLMG_RS05280 and LLMG_RS05285 | -
TRPS2: Tryptophan synthase (indole) | Indole + L-Serine => H2O + L-Tryptophan | cytosol | 4.2.1.122, 4.2.1.20 | LLMG_RS05280 and LLMG_RS05285 | - Closed in the default model.

Genes: LLMG_RS12465, LLMG_RS09680, LLMG_RS05245, LLMG_RS05235, LLMG_RS05240, LLMG_RS00665, LLMG_RS06200, LLMG_RS04035, LLMG_RS09700, LLMG_RS05265, LLMG_RS06585, LLMG_RS09640, LLMG_RS09645, LLMG_RS09630, LLMG_RS05270, LLMG_RS09705, LLMG_RS09635, LLMG_RS05280, LLMG_RS05285